Lactobacillus plantarum strain Nizo2801 (Tjmoutinho/Lactobacillus): Galactose metabolism
Organism: Lactiplantibacillus plantarum
16 reactions and 19 genes.
The model file names no subsystems; reactions are grouped by the subsystem or pathway that their identifiers have in BiGG, VMH, KEGG or MetaCyc, so a group may be only a fragment of its pathway.

1. UDPglucose 4-epimerase (rxn00214_c), EC 5.1.3.2
   UDP-glucose <=> UDP-galactose  (cytosol)
   Genes: 1590_._215_._peg_._1150 or 1590_._215_._peg_._2862 or 1590_._215_._peg_._3215

2. UDP-D-galactopyranose furanomutase (rxn00358_c), EC 5.4.99.9
   UDP-galactose <=> UDP-D-galacto-1,4-furanose  (cytosol)
   Genes: 1590_._215_._peg_._590

3. UTP:alpha-D-galactose-1-phosphate uridylyltransferase (rxn00355_c), EC 2.7.7.10
   UTP + D-Galactose 1-phosphate <=> PPi + UDP-galactose  (cytosol)
   Genes: 1590_._215_._peg_._113 or 1590_._215_._peg_._3214

4. D-Galactose 6-phosphate ketol-isomerase (rxn02318_c), EC 5.3.1.26
   6-Phospho-D-galactose <=> D-Tagatose 6-phosphate  (cytosol)
   Genes: 1590_._215_._peg_._3254

5. UTP:D-Tagatose 6-phosphate 1-phosphotransferase (rxn02316_c), EC 2.7.1.11
   UTP + D-Tagatose 6-phosphate <=> UDP + H+ + D-Tagatose 1,6-biphosphate  (cytosol)
   Genes: 1590_._215_._peg_._1732 or 1590_._215_._peg_._2433

6. CTP:D-Tagatose 6-phosphate 1-phosphotransferase (rxn02315_c), EC 2.7.1.11
   CTP + D-Tagatose 6-phosphate <=> H+ + CDP + D-Tagatose 1,6-biphosphate  (cytosol)
   Genes: 1590_._215_._peg_._1732 or 1590_._215_._peg_._2433

7. ATP:D-tagatose-6-phosphate 1-phosphotransferase (rxn02314_c), EC 2.7.1.11, 2.7.1.144, 2.7.1.56
   ATP + D-Tagatose 6-phosphate <=> ADP + H+ + D-Tagatose 1,6-biphosphate  (cytosol)
   Genes: 1590_._215_._peg_._1160 or 1590_._215_._peg_._36 or (1590_._215_._peg_._1732 or 1590_._215_._peg_._2433) or 1590_._215_._peg_._3216

8. ITP:D-Tagatose 6-phosphate 1-phosphotransferase (rxn02317_c), EC 2.7.1.11
   ITP + D-Tagatose 6-phosphate <=> H+ + IDP + D-Tagatose 1,6-biphosphate  (cytosol)
   Genes: 1590_._215_._peg_._1732 or 1590_._215_._peg_._2433

9. Galactitol-1-phosphate:NAD oxidoreductase (rxn03856_c), EC 1.1.1.-, 1.1.1.251
   NAD + Galactitol 1-phosphate <=> NADH + H+ + D-Tagatose 6-phosphate  (cytosol)
   Genes: 1590_._215_._peg_._3246 or 1590_._215_._peg_._3246

10. a-galactosidase (stachyose) (rxn02596_c), EC 3.2.1.22
   H2O + Stachyose => Galactose + Melitose  (cytosol)
   Genes: 1590_._215_._peg_._1348 or 1590_._215_._peg_._3219

11. melibiose galactohydrolase (rxn00817_c), EC 3.2.1.22
   H2O + Melibiose <=> D-Glucose + Galactose  (cytosol)
   Genes: 1590_._215_._peg_._1348 or 1590_._215_._peg_._3219

12. ATP:D-galactose 1-phosphotransferase (rxn00808_c), EC 2.7.1.6
   ATP + Galactose <=> ADP + H+ + D-Galactose 1-phosphate  (cytosol)
   Genes: 1590_._215_._peg_._3216

13. Raffinose galactohydrolase (rxn00818_c), EC 3.2.1.22
   H2O + Melitose => Sucrose + Galactose  (cytosol)
   Genes: 1590_._215_._peg_._1348 or 1590_._215_._peg_._3219

14. sucrose glucohydrolase (rxn00575_c), EC 3.2.1.10, 3.2.1.20, 3.2.1.48
   H2O + Sucrose => D-Glucose + D-Fructose  (cytosol)
   Genes: 1590_._215_._peg_._1341 or 1590_._215_._peg_._1344 or 1590_._215_._peg_._1359

15. 2-dehydro-3-deoxy-D-galactonate-6-phosphate D-glyceraldehyde-3-phosphate-lyase (pyruvate-forming) (rxn00783_c), EC 4.1.2.21, 4.1.2.55
   2-Dehydro-3-deoxy-D-galactonate 6-phosphate <=> Pyruvate + Glyceraldehyde3-phosphate  (cytosol)
   Genes: 1590_._215_._peg_._1896

16. rxn03838 (rxn03838_c), EC 3.2.1.22
   H2O + Manninotriose => Galactose + Melibiose  (cytosol)
   Genes: 1590_._215_._peg_._1348 or 1590_._215_._peg_._3219

Genes: 1590_._215_._peg_._1732, 1590_._215_._peg_._2433, 1590_._215_._peg_._1160, 1590_._215_._peg_._36, 1590_._215_._peg_._3216, 1590_._215_._peg_._1150, 1590_._215_._peg_._2862, 1590_._215_._peg_._3215, 1590_._215_._peg_._1341, 1590_._215_._peg_._1344, 1590_._215_._peg_._1359, 1590_._215_._peg_._590, 1590_._215_._peg_._3254, 1590_._215_._peg_._1348, 1590_._215_._peg_._3219, 1590_._215_._peg_._3246, 1590_._215_._peg_._113, 1590_._215_._peg_._3214, 1590_._215_._peg_._1896